A KEGG organism pathway
Organism: Winogradskyella sp. PG-2 (Prokaryotes > Bacteria > Bacteroidota > Winogradskyella)
Genes are placed on KEGG's reference pathway by orthology. The organism may not use every step.

[Reaction sequence 1]
Step 1: Acetyl-[acyl-carrier protein] + Malonyl-[acyl-carrier protein] => Acetoacetyl-[acp]. Acetyl-[acyl-carrier protein] + Malonyl-[acyl-carrier protein] <=> Acetoacetyl-[acp] + CO2 + Acyl-carrier protein (R04355, EC 2.3.1.179). Catalysed by 3-oxoacyl-[acyl-carrier-protein] synthase II: WPG_1210.
Step 2: Acetoacetyl-[acp] => (3R)-3-Hydroxybutanoyl-[acyl-carrier protein]. (3R)-3-Hydroxybutanoyl-[acyl-carrier protein] + NADP+ <=> Acetoacetyl-[acp] + NADPH + H+ (R04533, EC 1.1.1.100). Catalysed by 3-oxoacyl-[acyl-carrier protein] reductase: WPG_0611, WPG_2042, WPG_3018, WPG_3199.
Step 3: (3R)-3-Hydroxybutanoyl-[acyl-carrier protein] => But-2-enoyl-[acyl-carrier protein]. (3R)-3-Hydroxybutanoyl-[acyl-carrier protein] <=> But-2-enoyl-[acyl-carrier protein] + H2O (R04428, EC 4.2.1.59). Catalysed by UDP-3-O-[3-hydroxymyristoyl] N-acetylglucosamine deacetylase / 3-hydroxyacyl-[acyl-carrier-protein] dehydratase: WPG_3205.
Step 4: But-2-enoyl-[acyl-carrier protein] => Butyryl-[acp]. Butyryl-[acp] + NAD+ <=> But-2-enoyl-[acyl-carrier protein] + NADH + H+ (R04429, EC 1.3.1.9). Catalysed by enoyl-[acyl-carrier protein] reductase I: WPG_3504; enoyl-[acyl-carrier protein] reductase / trans-2-enoyl-CoA reductase (NAD+): WPG_3437; enoyl-[acyl-carrier protein] reductase II: WPG_0218. Alternatively: Butyryl-[acp] + NADP+ <=> But-2-enoyl-[acyl-carrier protein] + NADPH + H+ (R04430, EC 1.3.1.10). Catalysed by enoyl-[acyl-carrier protein] reductase I: WPG_3504.
Step 5: Butyryl-[acp] + Malonyl-[acyl-carrier protein] => 3-Oxohexanoyl-[acp]. Butyryl-[acp] + Malonyl-[acyl-carrier protein] <=> 3-Oxohexanoyl-[acp] + CO2 + Acyl-carrier protein (R04952, EC 2.3.1.179). Catalysed by 3-oxoacyl-[acyl-carrier-protein] synthase II: WPG_1210.
Step 6: 3-Oxohexanoyl-[acp] => (3R)-3-Hydroxyhexanoyl-[acyl-carrier protein]. (3R)-3-Hydroxyhexanoyl-[acyl-carrier protein] + NADP+ <=> 3-Oxohexanoyl-[acp] + NADPH + H+ (R04953, EC 1.1.1.100). Catalysed by 3-oxoacyl-[acyl-carrier protein] reductase: WPG_0611, WPG_2042, WPG_3018, WPG_3199.
Step 7: (3R)-3-Hydroxyhexanoyl-[acyl-carrier protein] => trans-Hex-2-enoyl-[acp]. (3R)-3-Hydroxyhexanoyl-[acyl-carrier protein] <=> trans-Hex-2-enoyl-[acp] + H2O (R04954, EC 4.2.1.59). Catalysed by UDP-3-O-[3-hydroxymyristoyl] N-acetylglucosamine deacetylase / 3-hydroxyacyl-[acyl-carrier-protein] dehydratase: WPG_3205.
Step 8: trans-Hex-2-enoyl-[acp] => Hexanoyl-[acp]. Hexanoyl-[acp] + NAD+ <=> trans-Hex-2-enoyl-[acp] + NADH + H+ (R04955, EC 1.3.1.9). Catalysed by enoyl-[acyl-carrier protein] reductase I: WPG_3504; enoyl-[acyl-carrier protein] reductase / trans-2-enoyl-CoA reductase (NAD+): WPG_3437; enoyl-[acyl-carrier protein] reductase II: WPG_0218. Alternatively: Hexanoyl-[acp] + NADP+ <=> trans-Hex-2-enoyl-[acp] + NADPH + H+ (R04956, EC 1.3.1.10). Catalysed by enoyl-[acyl-carrier protein] reductase I: WPG_3504.
Step 9: Hexanoyl-[acp] + Malonyl-[acyl-carrier protein] => 3-Oxooctanoyl-[acp]. Hexanoyl-[acp] + Malonyl-[acyl-carrier protein] <=> 3-Oxooctanoyl-[acp] + CO2 + Acyl-carrier protein (R04957, EC 2.3.1.179). Catalysed by 3-oxoacyl-[acyl-carrier-protein] synthase II: WPG_1210.
Step 10: 3-Oxooctanoyl-[acp] => (3R)-3-Hydroxyoctanoyl-[acyl-carrier protein]. (3R)-3-Hydroxyoctanoyl-[acyl-carrier protein] + NADP+ <=> 3-Oxooctanoyl-[acp] + NADPH + H+ (R04536, EC 1.1.1.100). Catalysed by 3-oxoacyl-[acyl-carrier protein] reductase: WPG_0611, WPG_2042, WPG_3018, WPG_3199.
Step 11: (3R)-3-Hydroxyoctanoyl-[acyl-carrier protein] => trans-Oct-2-enoyl-[acp]. (3R)-3-Hydroxyoctanoyl-[acyl-carrier protein] <=> trans-Oct-2-enoyl-[acp] + H2O (R04537, EC 4.2.1.59). Catalysed by UDP-3-O-[3-hydroxymyristoyl] N-acetylglucosamine deacetylase / 3-hydroxyacyl-[acyl-carrier-protein] dehydratase: WPG_3205.
Step 12: trans-Oct-2-enoyl-[acp] => Octanoyl-[acp]. Octanoyl-[acp] + NAD+ <=> trans-Oct-2-enoyl-[acp] + NADH + H+ (R04958, EC 1.3.1.9). Catalysed by enoyl-[acyl-carrier protein] reductase I: WPG_3504; enoyl-[acyl-carrier protein] reductase / trans-2-enoyl-CoA reductase (NAD+): WPG_3437; enoyl-[acyl-carrier protein] reductase II: WPG_0218. Alternatively: Octanoyl-[acp] + NADP+ <=> trans-Oct-2-enoyl-[acp] + NADPH + H+ (R04959, EC 1.3.1.10). Catalysed by enoyl-[acyl-carrier protein] reductase I: WPG_3504.
Step 13: Octanoyl-[acp] + Malonyl-[acyl-carrier protein] => 3-Oxodecanoyl-[acp]. Octanoyl-[acp] + Malonyl-[acyl-carrier protein] <=> 3-Oxodecanoyl-[acp] + CO2 + Acyl-carrier protein (R04960, EC 2.3.1.179). Catalysed by 3-oxoacyl-[acyl-carrier-protein] synthase II: WPG_1210.
Step 14: 3-Oxodecanoyl-[acp] => (3R)-3-Hydroxydecanoyl-[acyl-carrier protein]. (3R)-3-Hydroxydecanoyl-[acyl-carrier protein] + NADP+ <=> 3-Oxodecanoyl-[acp] + NADPH (R04534, EC 1.1.1.100). Catalysed by 3-oxoacyl-[acyl-carrier protein] reductase: WPG_0611, WPG_2042, WPG_3018, WPG_3199.
Step 15: (3R)-3-Hydroxydecanoyl-[acyl-carrier protein] => trans-Dec-2-enoyl-[acp]. (3R)-3-Hydroxydecanoyl-[acyl-carrier protein] <=> trans-Dec-2-enoyl-[acp] + H2O (R04535, EC 4.2.1.59). Catalysed by UDP-3-O-[3-hydroxymyristoyl] N-acetylglucosamine deacetylase / 3-hydroxyacyl-[acyl-carrier-protein] dehydratase: WPG_3205.
Step 16: trans-Dec-2-enoyl-[acp] => Decanoyl-[acp]. Decanoyl-[acp] + NAD+ <=> trans-Dec-2-enoyl-[acp] + NADH + H+ (R04961, EC 1.3.1.9). Catalysed by enoyl-[acyl-carrier protein] reductase I: WPG_3504; enoyl-[acyl-carrier protein] reductase / trans-2-enoyl-CoA reductase (NAD+): WPG_3437; enoyl-[acyl-carrier protein] reductase II: WPG_0218. Alternatively: Decanoyl-[acp] + NADP+ <=> trans-Dec-2-enoyl-[acp] + NADPH + H+ (R04962, EC 1.3.1.10). Catalysed by enoyl-[acyl-carrier protein] reductase I: WPG_3504.
Step 17: Decanoyl-[acp] + Malonyl-[acyl-carrier protein] => 3-Oxododecanoyl-[acp]. Decanoyl-[acp] + Malonyl-[acyl-carrier protein] <=> 3-Oxododecanoyl-[acp] + CO2 + Acyl-carrier protein (R04963, EC 2.3.1.179). Catalysed by 3-oxoacyl-[acyl-carrier-protein] synthase II: WPG_1210.
Step 18: 3-Oxododecanoyl-[acp] => (3R)-3-Hydroxydodecanoyl-[acyl-carrier protein]. (3R)-3-Hydroxydodecanoyl-[acyl-carrier protein] + NADP+ <=> 3-Oxododecanoyl-[acp] + NADPH + H+ (R04964, EC 1.1.1.100). Catalysed by 3-oxoacyl-[acyl-carrier protein] reductase: WPG_0611, WPG_2042, WPG_3018, WPG_3199.
Step 19: (3R)-3-Hydroxydodecanoyl-[acyl-carrier protein] => trans-Dodec-2-enoyl-[acp]. (3R)-3-Hydroxydodecanoyl-[acyl-carrier protein] <=> trans-Dodec-2-enoyl-[acp] + H2O (R04965, EC 4.2.1.59). Catalysed by UDP-3-O-[3-hydroxymyristoyl] N-acetylglucosamine deacetylase / 3-hydroxyacyl-[acyl-carrier-protein] dehydratase: WPG_3205.
Step 20: trans-Dodec-2-enoyl-[acp] => Dodecanoyl-[acyl-carrier protein]. Dodecanoyl-[acyl-carrier protein] + NAD+ <=> trans-Dodec-2-enoyl-[acp] + NADH + H+ (R04724, EC 1.3.1.9). Catalysed by enoyl-[acyl-carrier protein] reductase I: WPG_3504; enoyl-[acyl-carrier protein] reductase / trans-2-enoyl-CoA reductase (NAD+): WPG_3437; enoyl-[acyl-carrier protein] reductase II: WPG_0218. Alternatively: Dodecanoyl-[acyl-carrier protein] + NADP+ <=> trans-Dodec-2-enoyl-[acp] + NADPH + H+ (R04725, EC 1.3.1.10). Catalysed by enoyl-[acyl-carrier protein] reductase I: WPG_3504.
Step 21: Dodecanoyl-[acyl-carrier protein] + Malonyl-[acyl-carrier protein] => 3-Oxotetradecanoyl-[acp]. Dodecanoyl-[acyl-carrier protein] + Malonyl-[acyl-carrier protein] <=> 3-Oxotetradecanoyl-[acp] + CO2 + Acyl-carrier protein (R04726, EC 2.3.1.179). Catalysed by 3-oxoacyl-[acyl-carrier-protein] synthase II: WPG_1210.
Step 22: 3-Oxotetradecanoyl-[acp] => (3R)-3-Hydroxytetradecanoyl-[acyl-carrier protein]. (3R)-3-Hydroxytetradecanoyl-[acyl-carrier protein] + NADP+ <=> 3-Oxotetradecanoyl-[acp] + NADPH + H+ (R04566, EC 1.1.1.100). Catalysed by 3-oxoacyl-[acyl-carrier protein] reductase: WPG_0611, WPG_2042, WPG_3018, WPG_3199.
Step 23: (3R)-3-Hydroxytetradecanoyl-[acyl-carrier protein] => trans-Tetradec-2-enoyl-[acp]. (3R)-3-Hydroxytetradecanoyl-[acyl-carrier protein] <=> trans-Tetradec-2-enoyl-[acp] + H2O (R04568, EC 4.2.1.59). Catalysed by UDP-3-O-[3-hydroxymyristoyl] N-acetylglucosamine deacetylase / 3-hydroxyacyl-[acyl-carrier-protein] dehydratase: WPG_3205.
Step 24: trans-Tetradec-2-enoyl-[acp] => Tetradecanoyl-[acp]. Tetradecanoyl-[acp] + NAD+ <=> trans-Tetradec-2-enoyl-[acp] + NADH + H+ (R04966, EC 1.3.1.9). Catalysed by enoyl-[acyl-carrier protein] reductase I: WPG_3504; enoyl-[acyl-carrier protein] reductase / trans-2-enoyl-CoA reductase (NAD+): WPG_3437; enoyl-[acyl-carrier protein] reductase II: WPG_0218. Alternatively: Tetradecanoyl-[acp] + NADP+ <=> trans-Tetradec-2-enoyl-[acp] + NADPH + H+ (R04967, EC 1.3.1.10). Catalysed by enoyl-[acyl-carrier protein] reductase I: WPG_3504.
Step 25: Tetradecanoyl-[acp] + Malonyl-[acyl-carrier protein] => 3-Oxohexadecanoyl-[acp]. Tetradecanoyl-[acp] + Malonyl-[acyl-carrier protein] <=> 3-Oxohexadecanoyl-[acp] + CO2 + Acyl-carrier protein (R04968, EC 2.3.1.179). Catalysed by 3-oxoacyl-[acyl-carrier-protein] synthase II: WPG_1210.
Step 26: 3-Oxohexadecanoyl-[acp] => (3R)-3-Hydroxypalmitoyl-[acyl-carrier protein]. (3R)-3-Hydroxypalmitoyl-[acyl-carrier protein] + NADP+ <=> 3-Oxohexadecanoyl-[acp] + NADPH + H+ (R04543, EC 1.1.1.100). Catalysed by 3-oxoacyl-[acyl-carrier protein] reductase: WPG_0611, WPG_2042, WPG_3018, WPG_3199.
Step 27: (3R)-3-Hydroxypalmitoyl-[acyl-carrier protein] => trans-Hexadec-2-enoyl-[acp]. (3R)-3-Hydroxypalmitoyl-[acyl-carrier protein] <=> trans-Hexadec-2-enoyl-[acp] + H2O (R04544, EC 4.2.1.59). Catalysed by UDP-3-O-[3-hydroxymyristoyl] N-acetylglucosamine deacetylase / 3-hydroxyacyl-[acyl-carrier-protein] dehydratase: WPG_3205.
Step 28: trans-Hexadec-2-enoyl-[acp] => Hexadecanoyl-[acp]. Hexadecanoyl-[acp] + NAD+ <=> trans-Hexadec-2-enoyl-[acp] + NADH + H+ (R04969, EC 1.3.1.9). Catalysed by enoyl-[acyl-carrier protein] reductase I: WPG_3504; enoyl-[acyl-carrier protein] reductase / trans-2-enoyl-CoA reductase (NAD+): WPG_3437; enoyl-[acyl-carrier protein] reductase II: WPG_0218. Alternatively: Hexadecanoyl-[acp] + NADP+ <=> trans-Hexadec-2-enoyl-[acp] + NADPH + H+ (R04970, EC 1.3.1.10). Catalysed by enoyl-[acyl-carrier protein] reductase I: WPG_3504.

[Reaction sequence 2 (genes listed for only part of it)]
Step 1: Acetyl-CoA => Malonyl-CoA. ATP + Acetyl-CoA + HCO3- <=> ADP + Orthophosphate + Malonyl-CoA (R00742, EC 6.4.1.2). Catalysed by acetyl-CoA carboxylase, biotin carboxylase subunit: WPG_1253, WPG_2775; acetyl-CoA carboxylase carboxyl transferase subunit alpha: WPG_0247; acetyl-CoA carboxylase carboxyl transferase subunit beta: WPG_1989; acetyl-CoA carboxylase biotin carboxyl carrier protein: WPG_1254.
Step 2: Malonyl-CoA => Malonyl-[acyl-carrier protein]. Malonyl-CoA + Acyl-carrier protein <=> CoA + Malonyl-[acyl-carrier protein] (R01626, EC 2.3.1.39). Catalysed by [acyl-carrier-protein] S-malonyltransferase: WPG_0778.
Step 3: From the substrate of step 1: Acetyl-CoA => Acetyl-[acyl-carrier protein]. Reaction R01624. No gene is listed for this step.
Step 4: Acetyl-[acyl-carrier protein] + Malonyl-[acyl-carrier protein] => Acetoacetyl-[acp]. Reaction R04355 (WPG_1210), as in step 1 of reaction sequence 1.
- Alternative to steps 3-4: Acetyl-CoA + Malonyl-[acyl-carrier protein] => Acetoacetyl-[acp]. Acetyl-CoA + Malonyl-[acyl-carrier protein] <=> Acetoacetyl-[acp] + CoA + CO2 (R10707, EC 2.3.1.180). Catalysed by 3-oxoacyl-[acyl-carrier-protein] synthase III: WPG_0597, WPG_1255, WPG_2494.

[Further reactions]
- (S)-3-Hydroxyhexadecanoyl-CoA <=> 3-Oxopalmitoyl-CoA. (S)-3-Hydroxyhexadecanoyl-CoA + NAD+ <=> 3-Oxopalmitoyl-CoA + NADH + H+ (R04737, EC 1.1.1.35). Catalysed by 3-hydroxyacyl-CoA dehydrogenase: WPG_2559.
- 3-Oxopalmitoyl-CoA <=> Tetradecanoyl-CoA + Acetyl-CoA. Tetradecanoyl-CoA + Acetyl-CoA <=> CoA + 3-Oxopalmitoyl-CoA (R03991, EC 2.3.1.16). Catalysed by acetyl-CoA acyltransferase: WPG_2558.
- (S)-3-Hydroxytetradecanoyl-CoA <=> 3-Oxotetradecanoyl-CoA. (S)-3-Hydroxytetradecanoyl-CoA + NAD+ <=> 3-Oxotetradecanoyl-CoA + NADH (R04739, EC 1.1.1.35). Catalysed by 3-hydroxyacyl-CoA dehydrogenase: WPG_2559.
- 3-Oxotetradecanoyl-CoA <=> Lauroyl-CoA + Acetyl-CoA. Lauroyl-CoA + Acetyl-CoA <=> CoA + 3-Oxotetradecanoyl-CoA (R03858, EC 2.3.1.16). Catalysed by acetyl-CoA acyltransferase: WPG_2558.
- (S)-3-Hydroxydodecanoyl-CoA <=> 3-Oxododecanoyl-CoA. (S)-3-Hydroxydodecanoyl-CoA + NAD+ <=> 3-Oxododecanoyl-CoA + NADH + H+ (R04741, EC 1.1.1.35). Catalysed by 3-hydroxyacyl-CoA dehydrogenase: WPG_2559.
- 3-Oxododecanoyl-CoA <=> Decanoyl-CoA + Acetyl-CoA. Decanoyl-CoA + Acetyl-CoA <=> CoA + 3-Oxododecanoyl-CoA (R04742, EC 2.3.1.16). Catalysed by acetyl-CoA acyltransferase: WPG_2558.
- (S)-Hydroxydecanoyl-CoA <=> 3-Oxodecanoyl-CoA. (S)-Hydroxydecanoyl-CoA + NAD+ <=> 3-Oxodecanoyl-CoA + NADH + H+ (R04743, EC 1.1.1.35). Catalysed by 3-hydroxyacyl-CoA dehydrogenase: WPG_2559.
- 3-Oxodecanoyl-CoA <=> Octanoyl-CoA + Acetyl-CoA. Octanoyl-CoA + Acetyl-CoA <=> CoA + 3-Oxodecanoyl-CoA (R03778, EC 2.3.1.16). Catalysed by acetyl-CoA acyltransferase: WPG_2558.
- (S)-3-Hydroxyoctanoyl-CoA <=> 3-Oxooctanoyl-CoA. (S)-3-Hydroxyoctanoyl-CoA + NAD+ <=> 3-Oxooctanoyl-CoA + NADH + H+ (R04745, EC 1.1.1.35). Catalysed by 3-hydroxyacyl-CoA dehydrogenase: WPG_2559.
- 3-Oxooctanoyl-CoA <=> Hexanoyl-CoA + Acetyl-CoA. Hexanoyl-CoA + Acetyl-CoA <=> CoA + 3-Oxooctanoyl-CoA (R04747, EC 2.3.1.16). Catalysed by acetyl-CoA acyltransferase: WPG_2558.
- (S)-Hydroxyhexanoyl-CoA <=> 3-Oxohexanoyl-CoA. (S)-Hydroxyhexanoyl-CoA + NAD+ <=> 3-Oxohexanoyl-CoA + NADH + H+ (R04748, EC 1.1.1.35). Catalysed by 3-hydroxyacyl-CoA dehydrogenase: WPG_2559.
- 3-Oxohexanoyl-CoA <=> Butanoyl-CoA + Acetyl-CoA. Acetyl-CoA + Butanoyl-CoA <=> CoA + 3-Oxohexanoyl-CoA (R01177, EC 2.3.1.16, 2.3.1.9). Catalysed by acetyl-CoA C-acetyltransferase: WPG_3316; acetyl-CoA acyltransferase: WPG_2558.
- (S)-3-Hydroxybutanoyl-CoA <=> Acetoacetyl-CoA. (S)-3-Hydroxybutanoyl-CoA + NAD+ <=> Acetoacetyl-CoA + NADH + H+ (R01975, EC 1.1.1.35). Catalysed by 3-hydroxyacyl-CoA dehydrogenase: WPG_2559.
- Acetoacetyl-CoA <=> Acetyl-CoA. 2 Acetyl-CoA <=> CoA + Acetoacetyl-CoA (R00238, EC 2.3.1.16, 2.3.1.9). Catalysed by acetyl-CoA C-acetyltransferase: WPG_3316; acetyl-CoA acyltransferase: WPG_2558.
- Hexadecanoic acid => Palmitoyl-CoA. ATP + Hexadecanoic acid + CoA <=> AMP + Palmitoyl-CoA + Diphosphate (R01280, EC 6.2.1.3). Catalysed by long-chain-fatty-acid---CoA ligase: WPG_2562.
- Hexadecanoyl-[acp] => 3-Oxostearoyl-[acp]. Hexadecanoyl-[acp] + Malonyl-[acyl-carrier protein] <=> 3-Oxostearoyl-[acp] + Acyl-carrier protein + CO2 (R07762, EC 2.3.1.179). Catalysed by 3-oxoacyl-[acyl-carrier-protein] synthase II: WPG_1210.
- 3-Oxostearoyl-[acp] => (3R)-3-Hydroxyoctadecanoyl-[acyl-carrier protein]. 3-Oxostearoyl-[acp] + NADPH + H+ <=> (3R)-3-Hydroxyoctadecanoyl-[acyl-carrier protein] + NADP+ (R07763, EC 1.1.1.100). Catalysed by 3-oxoacyl-[acyl-carrier protein] reductase: WPG_0611, WPG_2042, WPG_3018, WPG_3199.
- (2E)-Octadecenoyl-[acp] => Octadecanoyl-[acyl-carrier protein]. (2E)-Octadecenoyl-[acp] + NADH + H+ <=> Octadecanoyl-[acyl-carrier protein] + NAD+ (R07765, EC 1.3.1.9). Catalysed by enoyl-[acyl-carrier protein] reductase I: WPG_3504; enoyl-[acyl-carrier protein] reductase II: WPG_0218.
- Links Octadecanoyl-[acyl-carrier protein] and Oleoyl-[acyl-carrier protein]. Octadecanoyl-[acyl-carrier protein] + 2 Reduced ferredoxin + Oxygen + 2 H+ <=> Oleoyl-[acyl-carrier protein] + 2 Oxidized ferredoxin + 2 H2O (R03370, EC 1.14.19.2). Catalysed by acyl-[acyl-carrier protein] desaturase: WPG_1455.

The pathway described above: Fatty acid metabolism - Winogradskyella sp. PG-2
KEGG pathway win01212
Class: Pathway map

[Modules complete in this genome]
- beta-Oxidation, acyl-CoA synthesis (M00086)
- Fatty acid biosynthesis, initiation (M00082)
- Fatty acid biosynthesis, elongation (M00083)

[Related pathways]
- Citrate cycle (TCA cycle)
